Cysteine and methionine metabolism in Bifidobacterium longum subsp. infantis
Subsystem of 1682.258 (emmamglass/ProbioticsAndWomensHealth), a genome-scale metabolic model of Bifidobacterium longum subsp. infantis. It holds 23 reactions and 26 genes.
The model file names no subsystems; reactions are grouped by the subsystem or pathway that their identifiers have in BiGG, VMH, KEGG or MetaCyc, so a group may be only a fragment of its pathway.
Identifiers like bln:Blon_0302 are KEGG genes, often of other species, which seem to stand in for this genome's matching genes.

1. Homoserine O-Succinyltransferase (rxn33981_c), EC 2.3.1.46
   Succinyl-CoA + L-Homoserine -> O-Succinyl-L-homoserine + CoA  (cytosol)
   Genes: bln:Blon_0302 or mhu:Mhun_2201

2. METBALT-RXN (rxn27994_c), EC 2.5.1.48, 4.3.1.-
   H2O + O-Succinyl-L-homoserine -> NH3 + Succinate + H+ + 2-Oxobutyrate  (cytosol)
   Genes: blx:GS08_02785 or blg:BIL_04560

3. O-Succinylhomoserine (Thiol)-Lyase (rxn28045_c), EC 2.5.1.48, 4.2.99.9
   L-Cysteine + O-Succinyl-L-homoserine -> Succinate + H+ + (2R)-2-azaniumyl-4-{[(2R)-2-azaniumyl-2-carboxylatoethyl]sulfanyl}butanoate  (cytosol)
   Genes: blx:GS08_02785 or blg:BIL_04560

4. Beta-cystathionase (rxn30634_c), EC 4.4.1.8
   (2R)-2-azaniumyl-4-{[(2R)-2-azaniumyl-2-carboxylatoethyl]sulfanyl}butanoate + H2O -> Homocysteine + NH3 + Pyruvate  (cytosol)
   Genes: bln:Blon_0748 or bln:Blon_0652 or bln:Blon_2320

5. L-Cystine L-Cysteine-Lyase (Deaminating) (rxn01735_c), EC 4.4.1.1, 4.4.1.8
   L-Cystine + H2O <-> Thiocysteine + NH3 + Pyruvate  (cytosol)
   Genes: bln:Blon_0748 or bln:Blon_0652 or bln:Blon_2320

6. ADENOSYLHOMOCYSTEINASE-RXN (rxn33400_c), EC 3.3.1.1
   H2O + S-Adenosyl-homocysteine <-> Homocysteine + Adenosine  (cytosol)
   Genes: blon:BLIJ_2024

7. 5-Methyltetrahydropteroyltriglutamate---Homocysteine S-Methyltransferase (rxn35284_c), EC 2.1.1.14
   5-Methyltetrahydropteroyltri-L-glutamate + Homocysteine -> Tetrahydropteroyltri-L-glutamate + L-Methionine  (cytosol)
   Genes: bln:Blon_1455

8. 2-keto-4-methylthiobutyrate transamination (rxn32249_c), EC 2.6.1.5, 2.6.1.57
   4-methylthio 2-oxobutyrate + L-Glutamate <-> L-Methionine + 2-Oxoglutarate  (cytosol)
   Genes: bsca:BBSC_0086

9. L-Cysteate:2-oxoglutarate aminotransferase (rxn33740_c), EC 2.6.1.1
   L-Cysteate + 2-Oxoglutarate <-> 3-Sulfopyruvate + L-Glutamate  (cytosol)
   Genes: blx:GS08_09470 or cyn:Cyan7425_4061 or bll:BLJ_0962

10. 3-Sulfino-L-Alanine:2-Oxoglutarate Aminotransferase (rxn33295_c), EC 2.6.1.1
   3-Sulfinoalanine + 2-Oxoglutarate <-> 3-Sulfinopyruvate + L-Glutamate  (cytosol)
   Genes: blx:GS08_09470 or cyn:Cyan7425_4061 or bll:BLJ_0962

11. CGT (rxn34671_c), EC 2.6.1.1, 2.6.1.3
   L-Glutamate + Mercaptopyruvate <-> 2-Oxoglutarate + L-Cysteine  (cytosol)
   Genes: blx:GS08_09470 or cyn:Cyan7425_4061 or bll:BLJ_0962

12. L-Cysteine Hydrogen-Sulfide-Lyase (Deaminating; Pyruvate-Forming) (rxn33352_c), EC 4.1.99.1, 4.4.1.1, 4.4.1.28
   L-Cysteine + H2O -> H2S + NH3 + Pyruvate + H+  (cytosol)
   Genes: bln:Blon_0748 or bln:Blon_0652 or bln:Blon_2320

13. O-Acetyl-L-Homoserine:Hydrogen Sulfide S-(3-Amino-3-Carboxypropyl)Transferase (rxn35281_c), EC 2.5.1.49, 4.2.99.10
   H2S + O-Acetyl-L-homoserine -> Acetate + Homocysteine  (cytosol)
   Genes: aeq:AEQU_1955 or bln:Blon_1696 or blx:GS08_07210

14. 5-Methyltetrahydrofolate:L-homocysteine S-methyltransferase (rxn00693_c), EC 2.1.1.13
   5-Methyltetrahydrofolate + Homocysteine <-> L-Methionine + Tetrahydrofolate  (cytosol)

15. Methionine Adenosyltransferase (rxn28979_c), EC 2.5.1.6
   H2O + ATP + L-Methionine -> Phosphate + PPi + S-Adenosyl-L-methionine + H+  (cytosol)
   Genes: bln:Blon_2136

16. DNA (cytosine-5-)-methyltransferase (rxn35283_c), EC 2.1.1.37
   S-Adenosyl-L-methionine + DNA cytosine <-> S-Adenosyl-homocysteine + DNA 5-methylcytosine + H+  (cytosol)
   Genes: pey:EE896_21945 or bln:Blon_0092 or ank:AnaeK_3948 or gag:Glaag_2434

17. S-Adenosyl-L-homocysteine homocysteinylribohydrolase (rxn00143_c), EC 3.2.2.9
   H2O + S-Adenosyl-homocysteine <-> S-Ribosylhomocysteine + Adenine  (cytosol)
   Genes: bln:Blon_0359

18. 5'-methylthioadenosine nucleosidase (rxn30734_c), EC 3.2.2.16, 3.2.2.9
   H2O + 5-Methylthioadenosine <-> 5-Methylthio-D-ribose + Adenine  (cytosol)
   Genes: bln:Blon_0359

19. S-(5-deoxy-D-ribos-5-yl)-L-homocysteine homocysteine-lyase[(4S)-4,5-dihydroxypentan-2,3-dione-forming] (rxn14169_c), EC 4.4.1.21
   S-Ribosylhomocysteine -> N-(3-Oxododecanoyl)homoserine lactone + Homocysteine  (cytosol)
   Genes: bll:BLJ_0536

20. O-Acetyl-L-Homoserine Succinate-Lyase (Adding Cysteine) (rxn33298_c), EC 2.5.1.48
   L-Cysteine + O-Acetyl-L-homoserine -> Acetate + H+ + Cystathionine  (cytosol)
   Genes: blx:GS08_02785 or blg:BIL_04560

21. Acetyl-CoA:L-homoserine O-acetyltransferase (rxn01303_c), EC 2.3.1.31
   Acetyl-CoA + L-Homoserine -> O-Acetyl-L-homoserine + CoA  (cytosol)
   Genes: bln:Blon_0302 or mhu:Mhun_2201

22. 3-Mercaptolactate:NAD+ oxidoreductase (rxn02228_c), EC 1.1.1.27
   3-Mercaptolactate + NAD <-> Mercaptopyruvate + NADH + H+  (cytosol)
   Genes: bln:Blon_0840 or blon:BLIJ_1114

23. L-Serine hydro-lyase (deaminating) (rxn00426_c), EC 4.3.1.17
   L-Serine <-> Dehydroalanine + H2O  (cytosol)
   Genes: bln:Blon_1778